One subsystem of AGORA2 Salmonella enterica subsp enterica serovar Newport str CVM 22513, a genome-scale metabolic model of Salmonella enterica subsp enterica serovar Newport str CVM 22513, version 2.01: 4 reactions and 9 genes.

- Geranyl diphosphate + H2O ⇌ (3R)-Linalool + Diphosphate in the cytosol. geranyl-diphosphate diphosphate-lyase [(3R)-linalool-forming], encoded by WP_000424187.1 or SEEN513_RS11440.
- H2O + NAD+ + trans-Citral ⇌ Geranic acid + 2 H+ + NADH in the cytosol. geranial:NAD+ oxidoreductase, encoded by SEEN513_RS22715 or WP_001289141.1 or WP_000799940.1.
- 3-Hydroxy-5-methylhex-4-enoyl-CoA + NAD+ ⇌ 5-Methyl-3-oxo-4-hexenoyl-CoA + H+ + NADH in the cytosol. 3-hydroxy-5-methylhex-4-enoyl-CoA:NAD+ oxidoreductase, encoded by SEEN513_RS20440 or SEEN513_RS03990.
- 3-Hydroxy-3-(4-methylpent-3-en-1-yl)glutaryl-CoA ⇌ 7-Methyl-3-oxo-6-octenoyl-CoA + Acetate in the cytosol. 3-hydroxy-3-(4-methylpent-3-en-1-yl)glutaryl-CoA acetate-lyase, encoded by WP_001029665.1 or SEEN513_RS23715.

Genes: WP_000424187.1, SEEN513_RS11440, SEEN513_RS22715, WP_001289141.1, WP_000799940.1, SEEN513_RS20440, SEEN513_RS03990, WP_001029665.1, SEEN513_RS23715

Subsystem: Geraniol degradation